Butanoate metabolism in Bacteroides thetaiotaomicron
Subsystem of Bacteroides_thetaiotaomicron_VPI_5482&Escherichia_coli_str_K_12_substr_MG1655 (Aruldoss-Immanuel/Community_model), a genome-scale metabolic model of Bacteroides thetaiotaomicron. It holds 14 reactions and 15 genes.

1. acetoin dehydrogenase complex (ACTNDH_org1)
   (R)-Acetoin + CoA + NAD+ <=> acetaldehyde + Acetyl-CoA + H+ + NADH  (c org1)
   Genes: 6666666.58896.peg.327_org1 and 6666666.58896.peg.329_org1 and 6666666.58896.peg.330_org1 and 6666666.58896.peg.330_org1

2. Butyrate kinase, reversible (BUTKr_org1)
   ATP + butyrate <=> ADP + Butanoyl phosphate  (c org1)
   Genes: 6666666.58896.peg.2731_org1

3. Phosphate butyryltransferase (EC 2.3.1.19) (PBUTT_org1)
   Butanoyl-CoA + phosphate <=> Butanoyl phosphate + CoA  (c org1)
   Genes: 6666666.58896.peg.2730_org1

4. (S)-3-Hydroxybutanoyl-coa[c] 3-epimerase (3HBCOAE_org2)
   (S)-3-hydroxybutanoyl-CoA(4-) <=> (R)-3-hydroxybutanoyl-CoA(4-)  (c org2)
   Genes: 511145.12.peg.2437_org2 or 511145.12.peg.3960_org2

5. acyl-CoA dehydrogenase (hexanoyl-CoA) (ACOAD2_org2)
   H+ + trans-Hex-2-enoyl-CoA + NADH <=> Hexanoyl-CoA (n-C6:0CoA) + NAD+  (c org2)
   Genes: 511145.12.peg.223_org2

6. (R)-3-Hydroxybutanoate:NAD+ oxidoreductase (BDH_org2)
   (R)-3-hydroxybutyrate + NAD+ <=> acetoacetate + H+ + NADH  (c org2)
   Genes: 511145.12.peg.2829_org2

7. Acetyl-CoA:acetoacetyl-CoA transferase, reversible (ACACCTr_org2)
   Acetoacetyl-CoA + acetate <=> acetoacetate + Acetyl-CoA  (c org2)
   Genes: 511145.12.peg.1765_org2 or (511145.12.peg.2310_org2 and 511145.12.peg.2311_org2)

8. Acetyl-CoA:butyrate-CoA transferase (BUTCT_org2)
   Acetyl-CoA + butyrate => acetate + Butanoyl-CoA  (c org2)

9. acyl-CoA dehydrogenase (butanoyl-CoA) (ACOAD1_org2)
   crotonoyl-CoA(4-) + H+ + NADH <=> Butanoyl-CoA + NAD+  (c org2)
   Genes: 511145.12.peg.223_org2

10. acyl-CoA dehydrogenase (butanoyl-CoA) (ACOAD1fi_org2)
   Butanoyl-CoA + FAD => crotonoyl-CoA(4-) + FADH2  (c org2)

11. glutaryl-CoA dehydrogenase (GLUTCOADH2_org2)
   FAD + glutaryl-CoA(5-) + H+ => crotonoyl-CoA(4-) + CO2 + FADH2  (c org2)

12. malate decarboxylating oxidoreductase (decarboxylating) (MALDDH_org2)
   D-Malate + NAD+ => CO2 + NADH + pyruvate  (c org2)
   Genes: 511145.12.peg.1876_org2

13. succinate-semialdehyde dehydrogenase (NAD), reversible (SSALxr_org2)
   H2O + NAD+ + Succinic semialdehyde <=> 2 H+ + NADH + Succinate  (c org2)
   Genes: 511145.12.peg.1594_org2

14. succinate-semialdehyde dehydrogenase (NADP), reversible (SSALyr_org2)
   H2O + NADP+ + Succinic semialdehyde <=> 2 H+ + NADPH + Succinate  (c org2)
   Genes: 511145.12.peg.1594_org2 or 511145.12.peg.2753_org2

Genes: 6666666.58896.peg.327_org1, 6666666.58896.peg.329_org1, 6666666.58896.peg.330_org1, 6666666.58896.peg.2731_org1, 6666666.58896.peg.2730_org1, 511145.12.peg.2437_org2, 511145.12.peg.3960_org2, 511145.12.peg.1765_org2, 511145.12.peg.2310_org2, 511145.12.peg.2311_org2, 511145.12.peg.223_org2, 511145.12.peg.2829_org2, 511145.12.peg.1876_org2, 511145.12.peg.1594_org2, 511145.12.peg.2753_org2